Cysteine and methionine metabolism in Gardnerella vaginalis
Subsystem of 2702.168 (emmamglass/bacterialvaginosis_interactions), a genome-scale metabolic model of Gardnerella vaginalis. It holds 15 reactions and 17 genes.
The model file names no subsystems; reactions are grouped by the subsystem or pathway that their identifiers have in BiGG, VMH, KEGG or MetaCyc, so a group may be only a fragment of its pathway.
The model names genes by KEGG entries, such as gvh:HMPREF9231_1204. These are probably homologs, not this organism's own genes.

reaction | equation | compartment | EC | gene rule | PMID
5'-methylthioadenosine nucleosidase | 5-Methylthioadenosine + H2O <=> 5-Methylthio-D-ribose + Adenine | cytosol | 3.2.2.16, 3.2.2.9 | gvh:HMPREF9231_1204 or gvg:HMPREF0421_20379 | -
S-Adenosyl-L-homocysteine homocysteinylribohydrolase | H2O + S-Adenosyl-homocysteine <=> S-Ribosylhomocysteine + Adenine | cytosol | 3.2.2.9 | gvh:HMPREF9231_1204 or gvg:HMPREF0421_20379 | -
S-(5-deoxy-D-ribos-5-yl)-L-homocysteine homocysteine-lyase[(4S)-4,5-dihydroxypentan-2,3-dione-forming] | S-Ribosylhomocysteine => N-(3-Oxododecanoyl)homoserine lactone + Homocysteine | cytosol | 4.4.1.21 | gvg:HMPREF0421_20913 | -
5-Methyltetrahydrofolate:L-homocysteine S-methyltransferase | Homocysteine + 5-Methyltetrahydrofolate <=> L-Methionine + Tetrahydrofolate | cytosol | 2.1.1.13 | daa:AKL17_2636 | -
Methionine Adenosyltransferase | H2O + ATP + L-Methionine => Phosphate + PPi + S-Adenosyl-L-methionine + H+ | cytosol | 2.5.1.6 | gvg:HMPREF0421_20762 | -
DNA (cytosine-5-)-methyltransferase | DNA cytosine + S-Adenosyl-L-methionine <=> DNA 5-methylcytosine + S-Adenosyl-homocysteine + H+ | cytosol | 2.1.1.37 | lsn:LSA_1p00140 or plh:VT85_23895 | -
ADENOSYLHOMOCYSTEINASE-RXN | H2O + S-Adenosyl-homocysteine <=> Homocysteine + Adenosine | cytosol | 3.3.1.1 | gvh:HMPREF9231_1173 | -
5-Methyltetrahydropteroyltriglutamate---Homocysteine S-Methyltransferase | Homocysteine + 5-Methyltetrahydropteroyltri-L-glutamate => L-Methionine + Tetrahydropteroyltri-L-glutamate | cytosol | 2.1.1.14 | gvh:HMPREF9231_0819 | -
Serine Acetyltransferase | L-Serine + Acetyl-CoA <=> CoA + O-Acetyl-L-serine | cytosol | 2.3.1.30 | gvg:HMPREF0421_21032 or mpl:Mpal_1220 | -
Cysteine Synthase | H2S + O-Acetyl-L-serine => Acetate + L-Cysteine | cytosol | 2.5.1.47, 2.5.1.65 | pfla:Pflav_073950 or gvg:HMPREF0421_21031 | -
CGT | Mercaptopyruvate + L-Glutamate <=> 2-Oxoglutarate + L-Cysteine | cytosol | 2.6.1.1, 2.6.1.3 | gvg:HMPREF0421_20325 | -
L-Cysteate:2-oxoglutarate aminotransferase | L-Cysteate + 2-Oxoglutarate <=> 3-Sulfopyruvate + L-Glutamate | cytosol | 2.6.1.1 | gvg:HMPREF0421_20325 | -
3-Sulfino-L-Alanine:2-Oxoglutarate Aminotransferase | 3-Sulfinoalanine + 2-Oxoglutarate <=> 3-Sulfinopyruvate + L-Glutamate | cytosol | 2.6.1.1 | gvg:HMPREF0421_20325 | -
L-Serine hydro-lyase (deaminating) | L-Serine <=> Dehydroalanine + H2O | cytosol | 4.3.1.17 | gvg:HMPREF0421_20456 | -
3-Mercaptolactate:NAD+ oxidoreductase | 3-Mercaptolactate + NAD <=> NADH + H+ + Mercaptopyruvate | cytosol | 1.1.1.27 | gva:HMPREF0424_0663 or gvg:HMPREF0421_20527 | -

Genes: daa:AKL17_2636, gvg:HMPREF0421_20913, pfla:Pflav_073950, gvg:HMPREF0421_21031, gvh:HMPREF9231_1173, gvh:HMPREF9231_1204, gvg:HMPREF0421_20379, gvg:HMPREF0421_21032, mpl:Mpal_1220, gvg:HMPREF0421_20456, lsn:LSA_1p00140, plh:VT85_23895, gvg:HMPREF0421_20325, gvh:HMPREF9231_0819, gvg:HMPREF0421_20762, gva:HMPREF0424_0663, gvg:HMPREF0421_20527